iML1515_NMN_calvin_anaerobic (SystemsBioinformatics/CatProductsAnalysis), a genome-scale metabolic model of Escherichia coli str. K-12 substr. MG1655: subsystems with one or two reactions
The model file names no subsystems; reactions are grouped by the subsystem or pathway that their identifiers have in BiGG, VMH, KEGG or MetaCyc, so a group may be only a fragment of its pathway.

Riboflavin metabolism
1. Acid phosphatase (FMN), EC 3.1.3.102, 3.1.3.2
   FMN + H2O → Phosphate + Riboflavin  (cytosol)
   Genes: yigB [b3812] or cof [b0446] or ybjI [b0844]

Butanoate metabolism
1. HCO3 equilibration reaction, EC 4.2.1.1
   CO2 + H2O ⇌ H+ + Bicarbonate  (cytosol)
   Genes: can [b0126] or cynT [b0339]

Nucleotides and nucleic acids
1. Uricase, EC 1.7.3.3
   2 H2O + O2 + Urate → Allantoin + CO2 + Hydrogen peroxide  (cytosol)

Glycine, serine and threonine metabolism
1. Betaine-aldehyde dehydrogenase, EC 1.2.1.8
   Betaine aldehyde + H2O + Nicotinamide adenine dinucleotide → Glycine betaine + 2 H+ + Nicotinamide adenine dinucleotide - reduced  (cytosol)
   Genes: betB [b0312]

Alternate Carbon and Nitrogen source, Amines and Polyamines Metabolism
1. Betaine-aldehyde dehydrogenase, EC 1.2.1.8
   Betaine aldehyde + H2O + Nicotinamide adenine dinucleotide phosphate → Glycine betaine + 2 H+ + Nicotinamide adenine dinucleotide phosphate - reduced  (cytosol)
   Genes: betB [b0312]

Sulfite metabolism
1. Cyanide sulfurtransferase, EC 2.8.1.1
   Hydrogen cyanide + Thiosulfate → H+ + Sulfite + Thiocyanate  (cytosol)
   Genes: glpE [b3425] or ygaP [b2668] or sseA [b2521]

ROS Detoxification
1. Superoxide dismutase, EC 1.15.1.1
   2 H+ + 2 Superoxide anion → Hydrogen peroxide + O2  (cytosol)
   Genes: sodA [b3908] or sodB [b1656]
2. Catalase, EC 1.11.1.21, 1.11.1.6
   2 Hydrogen peroxide → 2 H2O + O2  (cytosol)
   Genes: katE [b1732] or katG [b3942]

superoxide radicals degradation
1. Superoxide dismutase, EC 1.15.1.1
   2 H+ + 2 Superoxide anion → Hydrogen peroxide + O2  (periplasm)
   Genes: sodC [b1646]

Other Amino Acid Metabolism
1. Choline dehydrogenase, EC 1.1.1.1
   Choline + Nicotinamide adenine dinucleotide → Betaine aldehyde + H+ + Nicotinamide adenine dinucleotide - reduced  (cytosol)
   Genes: betA [b0311]

Alternate Carbon
1. Trans-aconitate methyltransferase, EC 2.1.1.144
   Trans-Aconitate + S-Adenosyl-L-methionine → E-3-carboxy-2-pentenedioate 6-methyl ester + S-Adenosyl-L-homocysteine  (cytosol)
   Genes: tam [b1519]
2. Aconitate isomerase (spontaneous), EC 5.3.3.7
   Trans-Aconitate ⇌ Cis-Aconitate  (cytosol)
   Genes: none (spontaneous)

Selenoamino acid metabolism
1. Selenophosphate synthase, EC 2.7.9.3
   ATP + H2O + Selenide → AMP + Phosphate + Selenophosphate  (cytosol)
   Genes: selD [b1764]

Cofactor and Prosthetic Group Metabolism
1. Hydrogen peroxide reductase (thioredoxin), EC 1.11.1.15, 1.11.1.16
   Hydrogen peroxide + Reduced thioredoxin → 2 H2O + Oxidized thioredoxin  (cytosol)
   Genes: (trxA [b3781] and bcp [b2480]) or btuE [b1710] or (trxC [b2582] and bcp [b2480])

Iron uptake and metabolism
1. Flavodoxin reductase (NADPH)
   2 Flavodoxin semi oxidized + Nicotinamide adenine dinucleotide phosphate - reduced → 2 Flavodoxin reduced + H+ + Nicotinamide adenine dinucleotide phosphate  (cytosol)
   Genes: (fpr [b3924] and fldB [b2895]) or (fpr [b3924] and fldA [b0684])

Benzoate degradation
1. 3-oxoadipyl-CoA thiolase, EC 2.3.1.16, 2.3.1.174
   Coenzyme A + 3-Oxoadipyl-CoA → Acetyl-CoA + Succinyl-CoA  (cytosol)
   Genes: paaJ [b1397]

Glutathione metabolism
1. Glutathione peridoxase, EC 1.11.1.9
   2 Reduced glutathione + Hydrogen peroxide → Oxidized glutathione + 2 H2O  (cytosol)
   Genes: btuE [b1710]

Calvin cycle/Pentose phosphate pathway
1. Phosphoribulokinase, EC 2.7.1.19
   D-Ribulose 5-phosphate + ATP → D-Ribulose-1,5-bisphosphate + ADP + H+  (cytosol)

Central Metabolism
1. Ribulose-bisphosphate carboxylase, EC 4.1.1.39
   D-Ribulose-1,5-bisphosphate + CO2 + H2O → 2 3-Phospho-D-glycerate + 2 H+  (cytosol)